Path2Models BMID000000140431: Glycine, serine and threonine metabolism
Organism: Hydrogenobaculum sp. SN
14 reactions and 16 genes.
The model assigns no subsystems; reactions are grouped by the KEGG pathway of their KEGG reaction, so a group may be only a fragment of its pathway. Arrows are two-way because the pipeline did not curate directions.

1. 3-Phospho-D-glycerate:NAD+ 2-oxidoreductase, EC 1.1.1.95
   H(+) + NADH(2-) + 3-phospho-hydroxypyruvate ⇌ 3-phospho-D-glycerate + NAD(+)  (intracellular)
   Genes: HydSN_0799

2. 2-Phospho-D-glycerate 2,3-phosphomutase, EC 5.4.2.1, 5.4.2.4
   3-phospho-D-glycerate ⇌ 2-phospho-D-glycerate  (intracellular)
   Genes: HydSN_0986 or HydSN_1535 or HydSN_1638

3. L-Homoserine:NAD+ oxidoreductase, EC 1.1.1.3
   H(+) + NADH(2-) + L-aspartate 4-semialdehyde ⇌ L-homoserine zwitterion + NAD(+)  (intracellular)
   Genes: HydSN_1431

4. ATP:L-homoserine O-phosphotransferase, EC 2.7.1.39
   H(+) + O-phosphonato-L-homoserine(2-) + ADP ⇌ ATP + L-homoserine zwitterion  (intracellular)
   Genes: HydSN_0599

5. L-homoserine:NADP+ oxidoreductase, EC 1.1.1.3
   H(+) + L-aspartate 4-semialdehyde + NADPH ⇌ L-homoserine zwitterion + NADP(+)  (intracellular)
   Genes: HydSN_1431

6. L-Aspartate-4-semialdehyde:NADP+ oxidoreductase (phosphorylating), EC 1.2.1.11
   H(+) + 4-phosphonato-L-aspartic acid(2-) + NADPH ⇌ L-aspartate 4-semialdehyde + NADP(+) + phosphate  (intracellular)
   Genes: HydSN_0402

7. dihydrolipoylprotein:NAD+ oxidoreductase, EC 1.8.1.4
   H(+) + NADH(2-) + lipoylprotein ⇌ dihydrolipoylprotein + NAD(+)  (intracellular)
   Genes: HydSN_0339 or HydSN_1258

8. S-aminomethyldihydrolipoylprotein:(6S)-tetrahydrofolate aminomethyltransferase (ammonia-forming), EC 2.1.2.10
   NH4(+) + dihydrolipoylprotein + (6R)-5,10-methylenetetrahydrofolate ⇌ (6S)-5,6,7,8-tetrahydrofolate + S(8)-aminomethyldihydrolipoylprotein  (intracellular)
   Genes: HydSN_0498

9. 5,10-Methylenetetrahydrofolate:glycine hydroxymethyltransferase, EC 2.1.2.1
   (6R)-5,10-methylenetetrahydrofolate + H2O + glycine ⇌ L-serine + (6S)-5,6,7,8-tetrahydrofolate  (intracellular)
   Genes: HydSN_0498

10. L-serine hydro-lyase [adding 1-C-(indol-3-yl)glycerol 3-phosphate; L-tryptophan and glyceraldehyde-3-phosphate-forming], EC 4.2.1.20
   H2O + D-glyceraldehyde 3-phosphate + L-tryptophan zwitterion ⇌ L-serine + (1S,2R)-1-C-(indol-3-yl)glycerol 3-phosphate(2-)  (intracellular)
   Genes: HydSN_0123 or HydSN_1268

11. L-Serine:glyoxylate aminotransferase, EC 2.6.1.45
   L-serine + glyoxylate ⇌ glycine + 3-hydroxypyruvate  (intracellular)
   Genes: HydSN_0498

12. ATP:L-aspartate 4-phosphotransferase, EC 2.7.2.4
   ATP + L-aspartate(1-) ⇌ 4-phosphonato-L-aspartic acid(2-) + ADP  (intracellular)
   Genes: HydSN_0800

13. O-phospho-L-homoserine phosphate-lyase (adding water;L-threonine-forming), EC 4.2.3.1, 4.2.99.2
   O-phosphonato-L-homoserine(2-) + H2O ⇌ L-threonine zwitterion + phosphate  (intracellular)
   Genes: HydSN_0335 or HydSN_0628

14. Trimethylaminoacetate:L-homosysteine S-methyltransferase, EC 2.1.1.5
   homocysteine zwitterion + betaine ⇌ N,N-dimethylglycine zwitterion + L-methionine zwitterion  (intracellular)
   Genes: HydSN_1515